Citrate cycle (TCA cycle) in Yarrowia lipolytica
Subsystem of Genome-scale model of Yarrowia lipolytica W29 (yhong075-sketch/iyali26_gem), a genome-scale metabolic model of Yarrowia lipolytica. It holds 17 reactions and 23 genes.

1. citrate to cis-aconitate(3-), EC 4.2.1.4, 4.2.1.-
   citrate ⇌ H2O + cis-aconitate  (mitochondria)
   Genes: YALI1_D11984g [YALI1D11984g] or YALI1_E17935g [YALI1E17935g]
   Rhea 10228, 10229; KEGG R01325; MetaNetX MNXR154367

2. spontaneous cis-aconitate(3-) to trans-aconitate, EC 5.3.3.7
   cis-aconitate ⇌ trans-aconitate + 3 H+_p+1  (mitochondria)

3. isocitrate dehydrogenase, EC 1.1.1.42
   NADP(+)_C21H28N7O17P3 + isocitrate ⇌ carbon dioxide + NADPH + 2-oxoglutarate + H+_p+1  (mitochondria)
   Genes: YALI1_F06197g [YALI1F06197g]
   KEGG R00267; MetaNetX MNXR191121

4. oxoglutarate dehydrogenase (lipoamide), EC 1.2.4.2, 1.8.1.4, 2.3.1.61
   2-oxoglutarate + lipoamide → carbon dioxide + S(8)-succinyldihydrolipoamide  (mitochondria)
   Genes: COBRAProtein548 [YALI1E39693g] and YALI1_E20192g [YALI1E20192g] and YALI1_D26360g [YALI1D26360g]
   MetaNetX MNXR152935

5. oxoglutarate dehydrogenase (dihydrolipoamide S-succinyltransferase), EC 2.3.1.61, 1.8.1.4
   coenzyme A + S(8)-succinyldihydrolipoamide → succinyl-CoA + dihydrolipoamide  (mitochondria)
   Genes: COBRAProtein548 [YALI1E39693g] and YALI1_E20192g [YALI1E20192g] and YALI1_D26360g [YALI1D26360g]
   MetaNetX MNXR152932

6. succinate-CoA ligase (ADP-forming), EC 6.2.1.5
   phosphate + succinyl-CoA + ADP ⇌ ATP + coenzyme A + succinate  (mitochondria)
   Genes: YALI1_D05873g [YALI1D05873g] and COBRAProtein458 [YALI1E28575g]
   Rhea 17661, 17662; KEGG R00405; MetaNetX MNXR188878

7. succinate dehydrogenase (ubiquinone-9), EC 1.3.5.1
   ubiquinone-9 + succinate ⇌ ubiquinol-9 + fumarate  (mitochondria)
   Genes: YALI1_A14721g [YALI1A14721g] and YALI1_D14260g [YALI1D14260g] and YALI1_E35082g [YALI1E35082g] and YALI1_D30256g [YALI1D30256g]

8. fumarase, EC 4.2.1.2
   H2O + fumarate ⇌ (S)-malate  (mitochondria)
   Genes: YALI1_C09033g [YALI1C09033g]
   MetaNetX MNXR179337

9. citrate to cis-aconitate(3-), cytoplasmic, EC 4.2.1.4, 4.2.1.-
   citrate ⇌ H2O + cis-aconitate  (cytoplasm)
   Genes: YALI1_D11984g [YALI1D11984g]
   Rhea 10228, 10229; KEGG R01325; MetaNetX MNXR154367

10. spontaneous cis-aconitate(3-) to trans-aconitate, EC 5.3.3.7
   cis-aconitate ⇌ trans-aconitate + 3 H+_p+1  (cytoplasm)

11. pyruvate carboxylase, EC 6.4.1.1
   pyruvate + ATP + bicarbonate + H+_p+1 → phosphate + ADP + oxaloacetate  (cytoplasm)
   Genes: YALI1_C33152g [YALI1C33152g] or COBRAProtein153 [YALI1E08620g]
   Rhea 20844, 20845; KEGG R00344; MetaNetX MNXR102391

12. fumarase, cytoplasmic, EC 4.2.1.2
   H2O + fumarate ⇌ (S)-malate  (cytoplasm)
   Genes: YALI1_C09033g [YALI1C09033g]
   Rhea 12460, 12461; KEGG R01082; MetaNetX MNXR99705

13. isocitrate dehydrogenase (NAD+), EC 1.1.1.41
   NAD + isocitrate → NADH + carbon dioxide + 2-oxoglutarate  (mitochondria)
   Genes: YALI1_E06015g [YALI1E06015g] and YALI1_D08082g [YALI1D08082g]
   Rhea 23632, 23633; MetaNetX MNXR115984

14. isocitrate dehydrogenase (NADP), EC 1.1.1.42
   NADP(+)_C21H28N7O17P3 + isocitrate → NADPH + 2-oxoglutarate + carbon dioxide + H+_p+1  (cytoplasm)
   Genes: YALI1_F06197g [YALI1F06197g]
   KEGG R00267; MetaNetX MNXR191121

15. isocitrate dehydrogenase (NADP+), peroxisomal, EC 1.1.1.42
   isocitrate + NADP(+)_C21H28N7O17P3 → 2-oxoglutarate + carbon dioxide + NADPH + H+_p+1  (peroxisome)
   Genes: YALI1_F06197g [YALI1F06197g]
   KEGG R00267; MetaNetX MNXR191121

16. pyruvate dehydrogenase, EC 1.2.4.1, 1.8.1.4, 2.3.1.12
   pyruvate + NAD + coenzyme A → NADH + carbon dioxide + acetyl-CoA  (mitochondria)
   Genes: COBRAProtein598 [YALI1E31947g] and YALI1_F27556g [YALI1F27556g] and YALI1_D26360g [YALI1D26360g] and YALI1_B13179g [YALI1B13179g] and YALI1_D30618g [YALI1D30618g]
   MetaNetX MNXR103067

17. ATP-citrate lyase, EC 2.3.3.8
   coenzyme A + ATP + citrate → phosphate + acetyl-CoA + ADP + oxaloacetate  (cytoplasm)
   Genes: COBRAProtein953 [YALI1E41315g] or YALI1_D32268g [YALI1D32268g]
   Rhea 21160, 21161; KEGG R00352; MetaNetX MNXR190533

Genes: YALI1_D11984g, YALI1_E17935g, YALI1_C09033g, YALI1_E06015g, YALI1_D08082g, YALI1_F06197g, COBRAProtein548, YALI1_E20192g, YALI1_D26360g, YALI1_C33152g, COBRAProtein153, COBRAProtein598, YALI1_F27556g, YALI1_B13179g, YALI1_D30618g, YALI1_A14721g, YALI1_D14260g, YALI1_E35082g, YALI1_D30256g, YALI1_D05873g, COBRAProtein458, COBRAProtein953, YALI1_D32268g